Vitamin B6 metabolism in Parabacteroides sp. 20_3
Subsystem of Bacteroides sp. 20_3 (Tharos-ux/miscoto_tp), a genome-scale metabolic model of Parabacteroides sp. 20_3. It holds 11 reactions and 7 genes.

1. Erythrose 4-phosphate dehydrogenase, EC 1.2.1.72
   H2O + NAD+ + D-Erythrose 4-phosphate ⇌ 2 H+ + NADH + 4-Phospho-D-erythronate  (cytosol)
   Genes: 0000000.0.peg.1214

2. Erythronate 4-phosphate (4per) dehydrogenase, EC 1.1.1.290
   NAD+ + 4-Phospho-D-erythronate ⇌ H+ + NADH + 2-Oxo-3-hydroxy-4-phosphobutanoate  (cytosol)
   Genes: 0000000.0.peg.4771

3. O-Phospho-4-hydroxy-L-threonine:2-oxoglutarate aminotransferase, EC 2.6.1.52
   L-glutamate(1-) + 2-Oxo-3-hydroxy-4-phosphobutanoate ⇌ 2-Oxoglutarate + O-Phospho-4-hydroxy-L-threonine  (cytosol)
   Genes: 0000000.0.peg.3610

4. 4-Hydroxy-L-threonine synthase, EC 4.2.3.1
   H2O + O-Phospho-4-hydroxy-L-threonine → 4-Hydroxy-L-threonine + phosphate  (cytosol)
   Genes: 0000000.0.peg.1182

5. NAD-dependent threonine 4-phosphate dehydrogenase, EC 1.1.1.262
   O-Phospho-4-hydroxy-L-threonine + NAD+ ⇌ H+ + NADH + 2-Amino-3-oxo-4-phosphonooxybutyrate  (cytosol)
   Genes: 0000000.0.peg.1106

6. 4-hydroxythreonine-4-phosphate dehydrogenase, EC 1.1.1.262
   H+ + 2-Amino-3-oxo-4-phosphonooxybutyrate → CO2 + 3-Amino-2-oxopropyl phosphate  (cytosol)

7. pyridoxine 5-phosphate synthase, EC 2.6.99.2
   3-Amino-2-oxopropyl phosphate + 1-deoxy-D-xylulose 5-phosphate → H+ + 2 H2O + phosphate + Pyridoxine 5'-phosphate  (cytosol)
   Genes: 0000000.0.peg.2130

8. pyridoxamine kinase, EC 4.2.3.12
   ATP + Pyridoxamine → H+ + ADP + Pyridoxamine 5'-phosphate  (cytosol)
   Genes: 0000000.0.peg.1569

9. pyridoxine kinase, EC 3.4.2.1
   ATP + Pyridoxine → H+ + ADP + Pyridoxine 5'-phosphate  (cytosol)
   Genes: 0000000.0.peg.1569

10. Pyridoxine:oxygen oxidoreductase (deaminating) Vitamin B6 metabolism EC:1.1.3.12
   O2 + Pyridoxine ⇌ Hydrogen peroxide + Pyridoxal  (cytosol)

11. pyridoxal kinase, EC 1.4.3.6
   ATP + Pyridoxal → H+ + ADP + Pyridoxal 5'-phosphate  (cytosol)
   Genes: 0000000.0.peg.1569

Genes: 0000000.0.peg.1182, 0000000.0.peg.1214, 0000000.0.peg.3610, 0000000.0.peg.2130, 0000000.0.peg.4771, 0000000.0.peg.1106, 0000000.0.peg.1569